# De Novo Triacylglycerol Biosynthesis TG(20:3(5Z,8Z,11Z)/16:1(9Z)/22:5(7Z,10Z,13Z,16Z,19Z)) (PW157393)

Organism: Bos taurus
Category: Metabolic
Propagated by homology from PW024002

## Description
A triglyceride (TG, triacylglycerol, TAG, or triacylglyceride) is an ester derived from glycerol and three fatty acids. Triglycerides are the main constituents of body fat in humans and other animals, as well as vegetable fat. They are also present in the blood to enable the bidirectional transference of adipose fat and blood glucose from the liver, and are a major component of human skin oils. (Wikipedia) De novo biosynthesis of triglycerides is also known as the phosphatidic acid pathway, and it is mainly associated with the liver and adipose tissue. All membrane-localized enzymes are coloured dark green in the image. First, dihydroxyacetone phosphate (or glycerone phosphate) from glycolysis is used by the cytosolic enzyme glycerol-3-phosphate dehydrogenase [NAD(+)] to synthesize sn-glycerol 3-phosphate. Second, the mitochondrial outer membrane enzyme glycerol-3-phosphate acyltransferase esterifies an acyl-group to the sn-1 position of sn-glycerol 3-phosphate to form 1-acyl-sn-glycerol 3-phosphate (lysophosphatidic acid or LPA). The next three steps are localized to the endoplasmic reticulum membrane. The enzyme 1-acyl-sn-glycerol-3-phosphate acyltransferase converts LPA into phosphatidic acid (1,2-diacyl-sn-glycerol 3-phosphate) by esterifying an acyl-group to the sn-2 position of the glycerol backbone. Next, magnesium-dependent phosphatidate phosphatase catalyzes the conversion of phosphatidic acid into diacylglycerol. Last, the enzyme diacylglycerol O-acyltransferase synthesizes triacylglycerol from diacylglycerol and a fatty acyl-CoA.

## Reactions among these elements
1. Dihydroxyacetone phosphate + NADH => Glycerol 3-phosphate + NAD; catalysed by Glycerol-3-phosphate dehydrogenase [NAD(+)], cytoplasmic (GPD1)
2. Meadoyl-CoA + Glycerol 3-phosphate => Coenzyme A + LysoPA(20:3(5Z,8Z,11Z)/0:0); catalysed by Glycerol-3-phosphate acyltransferase (GNPAT)
3. LysoPA(20:3(5Z,8Z,11Z)/0:0) + Palmitoleyl-CoA => Coenzyme A + PA(20:3(5Z,8Z,11Z)/16:1(9Z)); catalysed by 1-Acyl-sn-glycerol-3-phosphate acyltransferase
4. PA(20:3(5Z,8Z,11Z)/16:1(9Z)) + Water => DG(20:3(5Z,8Z,11Z)/16:1(9Z)/0:0) + Phosphate; catalysed by Phosphatidate phosphatase
5. DG(20:3(5Z,8Z,11Z)/16:1(9Z)/0:0) + Clupanodonoyl-CoA => TG(20:3(5Z,8Z,11Z)/16:1(9Z)/22:5(7Z,10Z,13Z,16Z,19Z)) + Coenzyme A; catalysed by Diacylglycerol O-acyltransferase

## Proteins
Glycerol-3-phosphate dehydrogenase [NAD(+)], cytoplasmic (GPD1, Q5EA88)

## Metabolites
Clupanodonoyl-CoA; Coenzyme A; DG(20:3(5Z,8Z,11Z)/16:1(9Z)/0:0); Dihydroxyacetone phosphate; Glycerol 3-phosphate; Hydrogen Ion; LysoPA(20:3(5Z,8Z,11Z)/0:0); Meadoyl-CoA; NAD; NADH; PA(20:3(5Z,8Z,11Z)/16:1(9Z)); Palmitoleyl-CoA; Phosphate; TG(20:3(5Z,8Z,11Z)/16:1(9Z)/22:5(7Z,10Z,13Z,16Z,19Z)); Water